One subsystem of SRR9205885.asm1 (Gibbons-Lab/2021_microbiome_course_data), a genome-scale metabolic model of an organism or community that the file does not name: 6 reactions and 8 genes.
The model file names no subsystems; reactions are grouped by the subsystem or pathway that their identifiers have in BiGG, VMH, KEGG or MetaCyc, so a group may be only a fragment of its pathway.

1. Acyl-CoA dehydrogenase (butanoyl-CoA), EC 1.3.1.44, 1.3.1.9, 1.3.99.2
   Crotonoyl-CoA + H+ + NADH → Butanoyl-CoA + NAD+  (cytosol)
   Genes: k141_14_24

2. Acyl-CoA dehydrogenase (hexanoyl-CoA), EC 1.3.1.44
   H+ + Trans-Hex-2-enoyl-CoA + NADH ⇌ Hexanoyl-CoA (n-C6:0CoA) + NAD+  (cytosol)
   Genes: k141_14_24

3. Acyl-CoA dehydrogenase (octanoyl-CoA), EC 1.3.99.3
   NAD+ + Octanoyl-CoA (n-C8:0CoA) ⇌ H+ + NADH + Trans-Oct-2-enoyl-CoA  (cytosol)
   Genes: k141_14_24

4. Fatty acid  CoA ligase  tetradecanoate
   ATP + CoA + Tetradecanoate (n-C14:0) → AMP + Diphosphate + Tetradecanoyl-CoA (n-C14:0CoA)  (cytosol)
   Genes: k141_33_6 or k141_47_177 or k141_5_369 or k141_5_446 or k141_65_171 or k141_76_351

5. Acyl-CoA dehydrogenase (tetradecanoyl-CoA), EC 1.3.99.3
   NAD+ + Tetradecanoyl-CoA (n-C14:0CoA) ⇌ H+ + NADH + Trans-Tetradec-2-enoyl-CoA  (cytosol)
   Genes: k141_14_24

6. HBCH
   (S)-3-Hydroxybutanoyl-CoA + 4 H+ → Crotonyl-CoA + H2O  (cytosol)
   Genes: k141_39_39

Subsystem: Fatty Acid Degradation